Methylglyoxal Metabolism in an organism or community that the file does not name
Subsystem of Model Exported from COBRA Toolbox (ZenglerLab/Thauera), a genome-scale metabolic model of an organism or community that the file does not name. It holds 4 reactions and 5 genes.

1. Methylglyoxal synthase, EC 4.2.3.3
   Dihydroxyacetone phosphate → Phosphate + Methylglyoxal  (unknownCompartment1)
   Genes: TMZ1T_RS13655 (can also be spontaneous)

2. Lactoylglutathione lyase, EC 4.4.1.5
   Reduced glutathione + Methylglyoxal → (R)-S-Lactoylglutathione  (unknownCompartment1)
   Genes: TMZ1T_RS05775

3. Hydroxyacylglutathione hydrolase, EC 3.1.2.6
   (R)-S-Lactoylglutathione + H2O → H+ + Reduced glutathione + D-Lactate  (unknownCompartment1)
   Genes: TMZ1T_RS11335

4. Aldose reductase (methylglyoxal), EC 1.1.1, 1.1.1.-
   H+ + Methylglyoxal + NADPH → NADP+ + Acetol cytosol  (unknownCompartment1)
   Genes: TMZ1T_RS08140 or TMZ1T_RS19725

Genes: TMZ1T_RS05775, TMZ1T_RS11335, TMZ1T_RS08140, TMZ1T_RS19725, TMZ1T_RS13655